Cardiolipin Biosynthesis CL(10:0/12:0/i-17:0/23:0) (SMP0598724)

Organism: Rattus norvegicus
Category: Metabolite Pathway / Metabolic
Propagated by homology from SMP0176890

Description:
Cardiolipin (CL) is an important component of the inner mitochondrial membrane where it constitutes about 20% of the total lipid composition. It is essential for the optimal function of numerous enzymes that are involved in mitochondrial energy metabolism (Wikipedia). Cardiolipin biosynthesis occurs mainly in the mitochondria, but there also exists an alternative synthesis route for CDP-diacylglycerol that takes place in the endoplasmic reticulum. This second route may supplement this pathway. All membrane-localized enzymes are coloured dark green in the image. First, dihydroxyacetone phosphate (or glycerone phosphate) from glycolysis is used by the cytosolic enzyme glycerol-3-phosphate dehydrogenase [NAD(+)] to synthesize sn-glycerol 3-phosphate. Second, the mitochondrial outer membrane enzyme glycerol-3-phosphate acyltransferase esterifies an acyl-group to the sn-1 position of sn-glycerol 3-phosphate to form 1-acyl-sn-glycerol 3-phosphate (lysophosphatidic acid or LPA). Third, the enzyme 1-acyl-sn-glycerol-3-phosphate acyltransferase converts LPA into phosphatidic acid (PA or 1,2-diacyl-sn-glycerol 3-phosphate) by esterifying an acyl-group to the sn-2 position of the glycerol backbone. PA is then transferred to the inner mitochondrial membrane to continue cardiolipin synthesis. Fourth, magnesium-dependent phosphatidate cytidylyltransferase catalyzes the conversion of PA into CDP-diacylglycerol. Fifth, CDP-diacylglycerol--glycerol-3-phosphate 3-phosphatidyltransferase synthesizes phosphatidylglycerophosphate (PGP). Sixth, phosphatidylglycerophosphatase and protein-tyrosine phosphatase dephosphorylates PGP to form phosphatidylglycerol (PG). Last, cardiolipin synthase catalyzes the synthesis of cardiolipin by transferring a phosphatidyl group from a second CDP-diacylglycerol to PG. It requires a divalent metal cation cofactor.

References:
PMID 15057822, PMID 22673903, PMID 15489334, PMID 15632090